One subsystem of GCF_020709245.1 (pascalaldo/bigg_models_data), a genome-scale metabolic model of an organism or community that the file does not name: 19 reactions and 7 genes.
The model file names no subsystems; reactions are grouped by the subsystem or pathway that their identifiers have in BiGG, VMH, KEGG or MetaCyc, so a group may be only a fragment of its pathway.

1. DATP:uridine 5'-phosphotransferase, EC 2.7.1.48
   DATP + Uridine -> DADP + H+ + UMP  (cytosol)
   Genes: CLOINNGCF_020709245_08035

2. DCMP deaminase, EC 3.5.4.12
   DCMP + H2O + H+ -> DUMP + Ammonium  (cytosol)
   Genes: CLOINNGCF_020709245_02025 or CLOINNGCF_020709245_12065

3. DGTP:uridine 5'-phosphotransferase, EC 2.7.1.48
   DGTP + Uridine -> DGDP + H+ + UMP  (cytosol)
   Genes: CLOINNGCF_020709245_08035

4. DTTP:uridine 5'-phosphotransferase, EC 2.7.1.48
   DTTP + Uridine -> DTDP + H+ + UMP  (cytosol)
   Genes: CLOINNGCF_020709245_08035

5. Pyrimidine-nucleoside phosphorylase (cytosine), EC 2.4.2.2
   Cytosine + Alpha-D-Ribose 1-phosphate <-> Cytidine + Phosphate  (cytosol)
   Genes: CLOINNGCF_020709245_18315

6. DATP:cytidine 5'-phosphotransferase, EC 2.7.1.48
   Cytidine + DATP -> CMP + DADP + H+  (cytosol)
   Genes: CLOINNGCF_020709245_08035

7. DCTP:cytidine 5'-phosphotransferase, EC 2.7.1.48
   Cytidine + DCTP -> CMP + DCDP + H+  (cytosol)
   Genes: CLOINNGCF_020709245_08035

8. DGTP:cytidine 5'-phosphotransferase, EC 2.7.1.48
   Cytidine + DGTP -> CMP + DGDP + H+  (cytosol)
   Genes: CLOINNGCF_020709245_08035

9. DTTP:cytidine 5'-phosphotransferase, EC 2.7.1.48
   Cytidine + DTTP -> CMP + DTDP + H+  (cytosol)
   Genes: CLOINNGCF_020709245_08035

10. DUTP:cytidine 5'-phosphotransferase, EC 2.7.1.48
   Cytidine + DUTP <-> CMP + DUDP + H+  (cytosol)
   Genes: CLOINNGCF_020709245_08035

11. ITP:cytidine 5'-phosphotransferase, EC 2.7.1.48
   Cytidine + ITP -> CMP + H+ + IDP  (cytosol)
   Genes: CLOINNGCF_020709245_04755 or CLOINNGCF_020709245_08035

12. Pyruvate kinase(5), EC 2.7.1.40
   H+ + IDP + Phosphoenolpyruvate -> ITP + Pyruvate  (cytosol)
   Genes: CLOINNGCF_020709245_07000

13. Uridine kinase (ITP:Uridine), EC 2.7.1.48
   ITP + Uridine -> H+ + IDP + UMP  (cytosol)
   Genes: CLOINNGCF_020709245_04755 or CLOINNGCF_020709245_08035

14. UTP:cytidine 5'-phosphotransferase, EC 2.7.1.48
   Cytidine + UTP -> CMP + H+ + UDP  (cytosol)
   Genes: CLOINNGCF_020709245_08035

15. RNTR3_2
   CTP + Reduced FMN -> DCTP + FMN C17H19N4O9P + H2O  (cytosol)
   Genes: CLOINNGCF_020709245_02865

16. DCTP:uridine 5'-phosphotransferase, EC 2.7.1.48
   DCTP + Uridine -> DCDP + H+ + UMP  (cytosol)
   Genes: CLOINNGCF_020709245_08035

17. RNTR4_2
   Reduced FMN + UTP -> DUTP + FMN C17H19N4O9P + H2O  (cytosol)
   Genes: CLOINNGCF_020709245_02865

18. DUTP:uridine 5'-phosphotransferase, EC 2.7.1.48
   DUTP + Uridine -> DUDP + H+ + UMP  (cytosol)
   Genes: CLOINNGCF_020709245_08035

19. UTP:uridine 5'-phosphotransferase, EC 2.7.1.48
   Uridine + UTP -> H+ + UDP + UMP  (cytosol)
   Genes: CLOINNGCF_020709245_08035

Subsystem: Pyrimidine metabolism